One subsystem of P.put_malonate (SBGlab/introduccion_a_FLYCOP), a genome-scale metabolic model of Pseudomonas putida KT2440: 3 reactions and 2 genes.
The model file names no subsystems; reactions are grouped by the subsystem or pathway that their identifiers have in BiGG, VMH, KEGG or MetaCyc, so a group may be only a fragment of its pathway.

1. Aminoacetone:oxygen oxidoreductase(deaminating)(flavin-containing), EC 1.4.3.21, 1.4.3.4, 1.4.3.6
   Aminoacetone + H2O + O2 → Hydrogen peroxide + Methylglyoxal + Ammonium  (cytosol)

2. Lactoylglutathione lyase, EC 4.4.1.5
   Reduced glutathione + Methylglyoxal → (R)-S-Lactoylglutathione  (cytosol)
   Genes: PP_3766

3. Hydroxyacylglutathione hydrolase, EC 3.1.2.6
   (R)-S-Lactoylglutathione + H2O → H+ + D-Lactate + Reduced glutathione  (cytosol)
   Genes: PP_4144

Genes: PP_4144, PP_3766

Subsystem: Methylglyoxal Metabolism